A KEGG organism pathway
Organism: Salmonella enterica subsp. enterica serovar Enteritidis EC20090332 (Prokaryotes > Bacteria > Enterobacteria > Salmonella)
Derived from the reference map by orthology, which does not show that the pathway is active here.

Reactions:
  Benzoyl phosphate => Benzoate. Benzoyl phosphate + H2O <=> Benzoate + Orthophosphate (R01421, EC 3.6.1.7). Catalysed by acylphosphatase: AU39_04885.
  Phenol => 4-Hydroxybenzoate. 4-Hydroxybenzoate <=> Phenol + CO2 (R01238, EC 4.1.1.61). Catalysed by vanillate/4-hydroxybenzoate decarboxylase subunit C: AU39_14035; flavin prenyltransferase: AU39_11835, AU39_14030; vanillate/4-hydroxybenzoate decarboxylase subunit D: AU39_14040.
  3-Hydroxy-5-oxohexanoate => 3-Hydroxy-5-oxohexanoyl-CoA. 3-Hydroxy-5-oxohexanoate + Acetyl-CoA <=> 3-Hydroxy-5-oxohexanoyl-CoA + Acetate (R07832, EC 2.8.3.8). Catalysed by acetate CoA-transferase: AU39_08745.

This pathway is Aminobenzoate degradation - Salmonella enterica subsp. enterica serovar Enteritidis EC20090332.
KEGG pathway senv00627
Class: Metabolism > Xenobiotics biodegradation and metabolism
